# Degradation of aromatic compounds - Thalassospira marina
KEGG pathway thac01220
Organism: Thalassospira marina (Prokaryotes > Bacteria > Alphaproteobacteria > Thalassospira)
Genes are placed on KEGG's reference pathway by orthology. The organism may not use every step.
Class: Pathway map

Microorganisms are known to be capable of degrading diverse chemical substances including man-made chemicals in the environment that are mostly aromatic compounds. This diagram illustrates combination patterns of reaction modules for biodegradation of aromatic compounds, consisting of three main types of ring dihydroxylation modules, followed by meta- or ortho-cleavage modules, together with an optional preprocessing module for converting methyl group to carboxyl group on the aromatic ring.

## Reactions
* 5-Carboxymethyl-2-hydroxymuconate <=> 5-Carboxy-2-oxohept-3-enedioate (R04379, EC 5.3.3.10). Catalysed by 5-carboxymethyl-2-hydroxymuconate isomerase: CSC3H3_00370.
* 2-Oxo-2,3-dihydrofuran-5-acetate => 3-Oxoadipate. 2-Oxo-2,3-dihydrofuran-5-acetate + H2O <=> 3-Oxoadipate (R02991, EC 3.1.1.24). Catalysed by 3-oxoadipate enol-lactonase: pcaD (CSC3H3_10840).
* 3,4-Dihydroxybenzoate => 3-Carboxy-cis,cis-muconate. 3,4-Dihydroxybenzoate + Oxygen <=> 3-Carboxy-cis,cis-muconate (R01631, EC 1.13.11.3). Catalysed by protocatechuate 3,4-dioxygenase, alpha subunit: pcaG (CSC3H3_10825); protocatechuate 3,4-dioxygenase, beta subunit: pcaH (CSC3H3_10830).
* 3-Carboxy-cis,cis-muconate => 2-Carboxy-2,5-dihydro-5-oxofuran-2-acetate. 2-Carboxy-2,5-dihydro-5-oxofuran-2-acetate <=> 3-Carboxy-cis,cis-muconate (R03307, EC 5.5.1.2). Catalysed by 3-carboxy-cis,cis-muconate cycloisomerase: CSC3H3_10805, pcaB (CSC3H3_22745).
* 2-Carboxy-2,5-dihydro-5-oxofuran-2-acetate => 2-Oxo-2,3-dihydrofuran-5-acetate. 2-Carboxy-2,5-dihydro-5-oxofuran-2-acetate <=> 2-Oxo-2,3-dihydrofuran-5-acetate + CO2 (R03470, EC 4.1.1.44). Catalysed by 4-carboxymuconolactone decarboxylase: pcaC (CSC3H3_10835), CSC3H3_14330, CSC3H3_22815.
* 4-Hydroxybenzoate => 3,4-Dihydroxybenzoate. 4-Hydroxybenzoate + Oxygen + NADPH + H+ <=> 3,4-Dihydroxybenzoate + NADP+ + H2O (R01298, EC 1.14.13.2). Catalysed by p-hydroxybenzoate 3-monooxygenase: pobA (CSC3H3_12530).
* Phenol => 4-Hydroxybenzoate. 4-Hydroxybenzoate <=> Phenol + CO2 (R01238, EC 4.1.1.61). Catalysed by flavin prenyltransferase: CSC3H3_23440.
* epsilon-Caprolactone => 6-Hydroxyhexanoic acid. epsilon-Caprolactone + H2O <=> 6-Hydroxyhexanoic acid (R03751, EC 3.1.1.17). Catalysed by gluconolactonase: CSC3H3_04570.
* 1-Hydroxymethylnaphthalene => 1-Naphthaldehyde. 1-Hydroxymethylnaphthalene + NAD+ <=> 1-Naphthaldehyde + NADH + H+ (R06917, EC 1.1.1.1). Catalysed by S-(hydroxymethyl)glutathione dehydrogenase / alcohol dehydrogenase: CSC3H3_17365; alcohol dehydrogenase, propanol-preferring: CSC3H3_11425, CSC3H3_15475.
* (2-Naphthyl)methanol => 2-Naphthaldehyde. (2-Naphthyl)methanol + NAD+ <=> 2-Naphthaldehyde + NADH + H+ (R06927, EC 1.1.1.1). Catalysed by S-(hydroxymethyl)glutathione dehydrogenase / alcohol dehydrogenase: CSC3H3_17365; alcohol dehydrogenase, propanol-preferring: CSC3H3_11425, CSC3H3_15475.
